Glycolysis/gluconeogenesis in Streptococcus pneumoniae 23F
Subsystem of AGORA2 Streptococcus pneumoniae 23F, a genome-scale metabolic model of Streptococcus pneumoniae 23F, version 2.01. It holds 30 reactions and 30 genes.

- Water + Salicin 6-phosphate -> 2-(Hydroxymethyl)phenol + D-Glucose 6-phosphate in the cytosol. 6-phospho-beta-glucosidase (EC 3.2.1.86), encoded by Streptococcus_pneumoniae_23F__.RAST.CDS.286 or Streptococcus_pneumoniae_23F__.RAST.CDS.1701 or Streptococcus_pneumoniae_23F__.RAST.CDS.1240.
- D-Glucose 6-phosphate <-> beta-D-glucose 6-phosphate in the cytosol. alpha-D-Glucose 6-phosphate ketol-isomerase (EC 5.3.1.9), encoded by Streptococcus_pneumoniae_23F__.RAST.CDS.2221.
- beta-D-glucose 6-phosphate <-> D-Fructose 6-phosphate in the cytosol. beta-D-Glucose 6-phosphate ketol-isomerase (EC 5.3.1.9), encoded by Streptococcus_pneumoniae_23F__.RAST.CDS.2221.
- ATP + D-Fructose 6-phosphate -> ADP + D-Fructose 1,6-bisphosphate + proton in the cytosol. Phosphofructokinase (EC 2.7.1.11), encoded by 216600.3.694_22.peg.
- D-Fructose 1,6-bisphosphate <-> Dihydroxyacetone phosphate + Glyceraldehyde 3-phosphate in the cytosol. Fructose-Bisphosphate Aldolase (EC 4.1.2.13), encoded by 216600.3.449_5.peg.
- Dihydroxyacetone phosphate <-> Glyceraldehyde 3-phosphate in the cytosol. Triose-Phosphate Isomerase (EC 5.3.1.1), encoded by 216600.3.1328_45.peg.
- Glyceraldehyde 3-phosphate + Water + Nicotinamide adenine dinucleotide phosphate -> 3-Phospho-D-glycerate + 2 proton + Nicotinamide adenine dinucleotide phosphate - reduced in the cytosol. glyceraldehyde-3-phosphate dehydrogenase (NADP+) irreversible, encoded by Streptococcus_pneumoniae_23F__.RAST.CDS.2126.
- 3-Phospho-D-glycerate + ATP <-> 3-Phospho-D-glyceroyl phosphate + ADP in the cytosol. Phosphoglycerate Kinase (EC 2.7.2.3), encoded by 216600.3.376_30.peg.
- Glyceraldehyde 3-phosphate + Nicotinamide adenine dinucleotide + hydrogenphosphate <-> 3-Phospho-D-glyceroyl phosphate + proton + Nicotinamide adenine dinucleotide - reduced in the cytosol. Glyceraldehyde-3-Phosphate Dehydrogenase (EC 1.2.1.12, 1.2.1.59), encoded by 216600.3.1696_11.peg.
- Glyceraldehyde 3-phosphate + Nicotinamide adenine dinucleotide phosphate + hydrogenphosphate <-> 3-Phospho-D-glyceroyl phosphate + proton + Nicotinamide adenine dinucleotide phosphate - reduced in the cytosol. D-Glyceraldehyde-3-phosphate:NADP+ oxidoreductase(phosphorylating) (EC 1.2.1.13, 1.2.1.59), encoded by 216600.3.878_12.peg.
- D-Glycerate 2-phosphate <-> 3-Phospho-D-glycerate in the cytosol. Phosphoglycerate Mutase (EC 5.4.2.1, 5.4.2.11, 5.4.2.12), encoded by 216600.3.1382_33.peg.
- D-Glucose 6-phosphate <-> D-Fructose 6-phosphate in the cytosol. Glucose-6-Phosphate Isomerase (EC 5.3.1.9), encoded by 216600.3.1744_27.peg.
- D-Glucose 1-phosphate <-> D-Glucose 6-phosphate in the cytosol. Phosphoglucomutase (EC 5.4.2.2, 5.4.2.5, 5.4.2.8), encoded by Streptococcus_pneumoniae_23F__.RAST.CDS.520.
- Water + Salicin 6-phosphate -> 2-(Hydroxymethyl)phenol + beta-D-glucose 6-phosphate in the cytosol. Salicin 6 phosphate glucohydrolase (EC 3.2.1.86), encoded by Streptococcus_pneumoniae_23F__.RAST.CDS.1240 or Streptococcus_pneumoniae_23F__.RAST.CDS.286 or Streptococcus_pneumoniae_23F__.RAST.CDS.1701.
- Arbutin 6-phosphate + Water -> D-Glucose 6-phosphate + Hydroquinone in the cytosol. Arbutin 6-phosphate glucohydrolase (EC 3.2.1.86), encoded by Streptococcus_pneumoniae_23F__.RAST.CDS.286 or Streptococcus_pneumoniae_23F__.RAST.CDS.1701 or Streptococcus_pneumoniae_23F__.RAST.CDS.1240.
- Arbutin 6-phosphate + Water -> beta-D-glucose 6-phosphate + Hydroquinone in the cytosol. Arbutin 6-phosphate glucohydrolase (EC 3.2.1.86), encoded by Streptococcus_pneumoniae_23F__.RAST.CDS.286 or Streptococcus_pneumoniae_23F__.RAST.CDS.1701 or Streptococcus_pneumoniae_23F__.RAST.CDS.1240.
- Acetate + ATP + Coenzyme A -> Acetyl-CoA + AMP + Diphosphate in the cytosol. Acetyl Coenzyme A Synthetase (EC 6.2.1.1), no gene assigned.
- S-Acetyldihydrolipoamide + Coenzyme A <-> Acetyl-CoA + dihydrolipoamide in the cytosol. pyruvate dehydrogenase (dihydrolipoamide) reversible (EC 2.3.1.12), encoded by Streptococcus_pneumoniae_23F__.RAST.CDS.1520.
- dihydrolipoamide + Nicotinamide adenine dinucleotide -> proton + lipoamide + Nicotinamide adenine dinucleotide - reduced in the cytosol. pyruvate dehydrogenase (dihydrolipoamide dehydrogenase) (EC 1.8.1.4), encoded by Streptococcus_pneumoniae_23F__.RAST.CDS.1519 or Streptococcus_pneumoniae_23F__.RAST.CDS.953.
- Ethanol + Nicotinamide adenine dinucleotide <-> Acetaldehyde + proton + Nicotinamide adenine dinucleotide - reduced in the cytosol. alcohol dehydrogenase (ethanol) (EC 1.1.1.1, 1.1.1.71), encoded by Streptococcus_pneumoniae_23F__.RAST.CDS.2046 or Streptococcus_pneumoniae_23F__.RAST.CDS.707 or Streptococcus_pneumoniae_23F__.RAST.CDS.273.
- 6-Phospho-beta-D-glucosyl-(1,4)-D-glucose + Water -> D-Glucose 6-phosphate + D-glucose in the cytosol. 6-phospho-beta-glucosidase (EC 3.2.1.86), encoded by Streptococcus_pneumoniae_23F__.RAST.CDS.1240 or Streptococcus_pneumoniae_23F__.RAST.CDS.286 or Streptococcus_pneumoniae_23F__.RAST.CDS.1701.
- beta D-glucose <-> D-glucose in the cytosol. aldose 1-epimerase (glucose), reversible (EC 5.1.3.3), encoded by Streptococcus_pneumoniae_23F__.RAST.CDS.48.
- ATP + D-glucose -> ADP + D-Glucose 6-phosphate + proton in the cytosol. Hexokinase (D-Glucose:ATP) (EC 2.7.1.1, 2.7.1.2), encoded by Streptococcus_pneumoniae_23F__.RAST.CDS.1185.
- D-Glycerate 2-phosphate <-> Water + Phosphoenolpyruvate in the cytosol. Enolase (EC 4.2.1.11), encoded by 216600.3.885_3.peg.
- ADP + proton + Phosphoenolpyruvate -> ATP + Pyruvate in the cytosol. Pyruvate Kinase (EC 2.7.1.40), encoded by 216600.3.695_36.peg.
- L-lactate + Nicotinamide adenine dinucleotide <-> proton + Nicotinamide adenine dinucleotide - reduced + Pyruvate in the cytosol. L-Lactate Dehydrogenase (EC 1.1.1.27), encoded by Streptococcus_pneumoniae_23F__.RAST.CDS.1573.
- ATP + D-Fructose 1-phosphate -> ADP + D-Fructose 1,6-bisphosphate + proton in the cytosol. fructose-1-phosphate kinase (EC 2.7.1.56), encoded by Streptococcus_pneumoniae_23F__.RAST.CDS.446 and Streptococcus_pneumoniae_23F__.RAST.CDS.1548.
- ATP + D-Glucose 1-phosphate + proton -> ADP alpha-D-glucoside(2-) + Diphosphate in the cytosol. glucose-1-phosphate adenylyltransferase (EC 2.7.7.27), encoded by Streptococcus_pneumoniae_23F__.RAST.CDS.2123 and Streptococcus_pneumoniae_23F__.RAST.CDS.2124.
- ATP + beta D-glucose -> ADP + beta-D-glucose 6-phosphate + proton in the cytosol. ATPD-glucose 6-phosphotransferase (EC 2.7.1.1), encoded by Streptococcus_pneumoniae_23F__.RAST.CDS.1185.
- ATP + D-Tagatose 6-phosphate -> ADP + proton + D-Tagatose 1,6-biphosphate in the cytosol. Phosphofructokinase (EC 2.7.1.11), encoded by (Streptococcus_pneumoniae_23F__.RAST.CDS.1548 and Streptococcus_pneumoniae_23F__.RAST.CDS.446) or Streptococcus_pneumoniae_23F__.RAST.CDS.424.

Genes: Streptococcus_pneumoniae_23F__.RAST.CDS.286, Streptococcus_pneumoniae_23F__.RAST.CDS.1701, Streptococcus_pneumoniae_23F__.RAST.CDS.1240, Streptococcus_pneumoniae_23F__.RAST.CDS.2046, Streptococcus_pneumoniae_23F__.RAST.CDS.707, Streptococcus_pneumoniae_23F__.RAST.CDS.273, Streptococcus_pneumoniae_23F__.RAST.CDS.2126, 216600.3.885_3.peg, 216600.3.449_5.peg, Streptococcus_pneumoniae_23F__.RAST.CDS.446, Streptococcus_pneumoniae_23F__.RAST.CDS.1548, Streptococcus_pneumoniae_23F__.RAST.CDS.2221, Streptococcus_pneumoniae_23F__.RAST.CDS.48, 216600.3.1696_11.peg, 216600.3.878_12.peg, Streptococcus_pneumoniae_23F__.RAST.CDS.2123, Streptococcus_pneumoniae_23F__.RAST.CDS.2124, Streptococcus_pneumoniae_23F__.RAST.CDS.1185, Streptococcus_pneumoniae_23F__.RAST.CDS.1573, Streptococcus_pneumoniae_23F__.RAST.CDS.1520, Streptococcus_pneumoniae_23F__.RAST.CDS.1519, Streptococcus_pneumoniae_23F__.RAST.CDS.953, 216600.3.694_22.peg, Streptococcus_pneumoniae_23F__.RAST.CDS.424, 216600.3.1744_27.peg, 216600.3.376_30.peg, 216600.3.1382_33.peg, Streptococcus_pneumoniae_23F__.RAST.CDS.520, 216600.3.695_36.peg, 216600.3.1328_45.peg